One subsystem of P1_B7 (Mvgnu/glyclact), a genome-scale metabolic model of an organism or community that the file does not name: 4 reactions.
The model file names no subsystems; reactions are grouped by the subsystem or pathway that their identifiers have in BiGG, VMH, KEGG or MetaCyc, so a group may be only a fragment of its pathway.

- 3-4-Dihydroxyphenylacetate + O2 -> 2-Hydroxy-5-carboxymethylmuconate-Semialdehyde + H+ in the cytosol. 3 4 dihydroxyphenylacetate 2 3 dioxygenase (EC 1.13.11.15), no gene assigned.
- 2-Hydroxy-5-carboxymethylmuconate-Semialdehyde + H2O + NAD+ -> 5-Carboxymethyl-2-hydroxymuconate + 2 H+ + NADH in the cytosol. 4 carboxy 2 hydroxymuconate 6 semialdehyde dehydrogenase (EC 1.1.1.312, 1.2.1.60), no gene assigned.
- 5-Carboxymethyl-2-hydroxymuconate -> 5-Carboxy-2-oxohept-3-enedioate in the cytosol. 5 carboxymethyl 2 hydroxymuconate delta isomerase (EC 5.3.3.10), no gene assigned.
- 5-Carboxy-2-oxohept-3-enedioate + H+ -> 2-Hydroxyhepta-2-4-dienedioate + CO2 in the cytosol. 5 carboxy 2 oxohept 3 enedioate decarboxylation, no gene assigned.

Subsystem: 4 hydroxyphenylacetate catabolism